Fatty acid oxidation in Escherichia coli DEC6C
Subsystem of AGORA2 Escherichia coli DEC6C, a genome-scale metabolic model of Escherichia coli DEC6C, version 2.01. It holds 21 reactions and 19 genes.

1. acetyl-CoA C-acyltransferase (butanoyl-CoA) (r) (ACACT2r), EC 2.3.1.16
   Acetyl-CoA + Butanoyl-CoA ⇌ 3-Oxohexanoyl-CoA + Coenzyme A  (cytosol)
   Genes: (ECDEC6C_RS15165 or ECDEC6C_RS23145 or ECDEC6C_RS14605) or (WP_000786547.1 or ECDEC6C_RS17755 or ECDEC6C_RS14605 or ECDEC6C_RS15165 or ECDEC6C_RS23145 or WP_000656030.1)

2. acetyl-CoA C-acyltransferase (hexanoyl-CoA) (r) (ACACT3r), EC 2.3.1.16
   Acetyl-CoA + Hexanoyl-CoA (n-C6:0CoA) ⇌ 3-Oxooctanoyl-CoA + Coenzyme A  (cytosol)
   Genes: ECDEC6C_RS15165 or ECDEC6C_RS23145 or ECDEC6C_RS14605

3. acetyl-CoA C-acyltransferase (octanoyl-CoA) (r) (ACACT4r), EC 2.3.1.16
   Acetyl-CoA + Octanoyl-CoA (n-C8:0CoA) ⇌ 3-Oxodecanoyl-CoA + Coenzyme A  (cytosol)
   Genes: ECDEC6C_RS23145 or ECDEC6C_RS15165 or ECDEC6C_RS14605

4. acetyl-CoA C-acyltransferase (decanoyl-CoA) (r) (ACACT5r), EC 2.3.1.16
   Acetyl-CoA + Decanoyl-CoA (n-C10:0CoA) ⇌ 3-Oxododecanoyl-CoA + Coenzyme A  (cytosol)
   Genes: ECDEC6C_RS14605 or ECDEC6C_RS23145 or ECDEC6C_RS15165

5. acetyl-CoA C-acyltransferase (dodecanoyl-CoA) (r) (ACACT6r), EC 2.3.1.16
   Acetyl-CoA + Dodecanoyl-CoA (n-C12:0CoA) ⇌ 3-Oxotetradecanoyl-CoA + Coenzyme A  (cytosol)
   Genes: ECDEC6C_RS23145 or ECDEC6C_RS15165 or ECDEC6C_RS14605

6. acetyl-CoA C-acyltransferase (tetradecanoyl-CoA) (r) (ACACT7r), EC 2.3.1.16
   Acetyl-CoA + Tetradecanoyl-CoA (n-C14:0CoA) ⇌ 3-oxopalmitoyl-CoA(4-) + Coenzyme A  (cytosol)
   Genes: ECDEC6C_RS15165 or ECDEC6C_RS23145 or ECDEC6C_RS14605

7. O-Acylcarnitine acylhydrolase (ACAH)
   Water + O-Acylcarnitine ⇌ R total + L-Carnitine + proton  (cytosol)
   Genes: ECDEC6C_RS04935 or WP_000815435.1

8. crotonobetainyl-CoA: carnitine CoA transferase (CRNCBCT), EC 2.8.3.21
   L-Carnitine + crotonobetainyl-CoA ⇌ L-Carnitinyl-CoA + crotonobetaine  (cytosol)
   Genes: ECDEC6C_RS26540

9. Butyrobetainyl-CoA conversion to crotonobetainyl-CoA (BBTCOAOX)
   gamma-butyrobetainyl-CoA + Nicotinamide adenine dinucleotide ⇌ crotonobetainyl-CoA + proton + Nicotinamide adenine dinucleotide - reduced  (cytosol)

10. Acylcoa Hydrolase, Cis, Cis-11, 14-Eicosadienoyl Coenzyme A (CE4843HYDc)
   cis,cis-11,14-eicosadienoyl-CoA + Water → Coenzyme A + Cis,Cis-11,14-Eicosadienoic Acid + proton  (cytosol)
   Genes: ECDEC6C_RS14160 or ECDEC6C_RS02650

11. (13Z,16Z)-Docosadi-13,16-enoyl-CoA hydrolase (DCOAH)
   (13Z,16Z)-Docosadi-13,16-enoyl-CoA + Water ⇌ Coenzyme A + 13,16-Docosadienoic acid + 2 proton  (cytosol)
   Genes: ECDEC6C_RS02650 or ECDEC6C_RS14160

12. fatty-acyl-ACP hydrolase (FA80ACPHi), EC 3.1.2.21
   Water + Octanoyl-ACP (n-C8:0ACP) → acyl carrier protein + proton + octanoate (n-C8:0)  (cytosol)
   Genes: ECDEC6C_RS02650 or ECDEC6C_RS14160

13. Acetyl Coenzyme A Acp Transacylase (ACOATA), EC 2.3.1.38
   acyl carrier protein + Acetyl-CoA ⇌ Acetyl-ACP + Coenzyme A  (cytosol)
   Genes: ECDEC6C_RS06970 and ECDEC6C_RS06990

14. fatty-acyl-ACP hydrolase (FAACPH)
   Decanoyl-ACP (n-C10:0ACP) + Water ⇌ acyl carrier protein + caprate + proton  (cytosol)
   Genes: ECDEC6C_RS02650 or ECDEC6C_RS14160

15. Malonyl Coenzyme A-Acp Transacylase (MCOATA), EC 2.3.1.85
   acyl carrier protein + Malonyl-CoA ⇌ Coenzyme A + Malonyl-[acyl-carrier protein]  (cytosol)
   Genes: ECDEC6C_RS06975

16. (3S)-3-Hydroxyacyl-CoA:NAD+ oxidoreductase (HACLCOAOR)
   (S)-3-Hydroxyacyl-CoA + Nicotinamide adenine dinucleotide ⇌ 3-Oxoacyl-CoA + proton + Nicotinamide adenine dinucleotide - reduced  (cytosol)
   Genes: ECDEC6C_RS23150 or ECDEC6C_RS15160

17. Palmitoyl Coenzyme A Hydrolase (HMR_0366), EC 3.1.2.2
   clupanodonyl CoA + Water → clupanodonic acid + Coenzyme A + proton  (cytosol)
   Genes: ECDEC6C_RS14160 or ECDEC6C_RS02650

18. Palmitoyl Coenzyme A Hydrolase (HMR_0382), EC 3.1.2.2
   11Z,14Z,17Z-Eicosatrienoyl Coenzyme A + Water → 11,14,17-Eicosatrienoic acid + Coenzyme A + proton  (cytosol)
   Genes: ECDEC6C_RS02650 or ECDEC6C_RS14160

19. Palmitoyl Coenzyme A Hydrolase (HMR_0414), EC 3.1.2.2
   adrenyl coenzyme A + Water → adrenic acid + Coenzyme A + proton  (cytosol)
   Genes: ECDEC6C_RS14160 or ECDEC6C_RS02650

20. Palmitoyl-CoA:retinol O-acyltransferase (PCOAAT)
   O2 + Palmitoyl-CoA (n-C16:0CoA) + All-trans-Retinol → Retinyl Palmitate + Coenzyme A + Water  (cytosol)
   Genes: WP_000086722.1 or ECDEC6C_RS14945

21. (5-Glutamyl)-Peptide:Amino-Acid 5-Glutamyltransferase Arachidonic Acid Metabolism (r0641), EC 3.4.19.14
   Water + leukotriene C4(2-) ⇌ L-glutamate + Leukotriene D4  (cytosol)
   Genes: WP_000513775.1

Genes: ECDEC6C_RS15165, ECDEC6C_RS23145, ECDEC6C_RS14605, WP_000786547.1, ECDEC6C_RS17755, WP_000656030.1, ECDEC6C_RS04935, WP_000815435.1, ECDEC6C_RS06970, ECDEC6C_RS06990, ECDEC6C_RS14160, ECDEC6C_RS02650, ECDEC6C_RS26540, ECDEC6C_RS23150, ECDEC6C_RS15160, ECDEC6C_RS06975, WP_000086722.1, ECDEC6C_RS14945, WP_000513775.1